One subsystem of KBase model GCF_001729525.1, a genome-scale metabolic model of Brevibacterium aurantiacum: 9 reactions and 6 genes.
The model file names no subsystems; reactions are grouped by the subsystem or pathway that their identifiers have in BiGG, VMH, KEGG or MetaCyc, so a group may be only a fragment of its pathway.

reaction | equation | compartment | EC | gene rule | PMID
D-ribulose 5-phosphate formate-lyase (L-3,4-dihydroxybutan-2-one 4-phosphate-forming) | D-Ribulose5-phosphate -> Formate + H+ + 3-4-dihydroxy-2-butanone4-phosphate | cytosol | 4.1.99.12 | BLSMQ_RS17475 and BLSMQ_RS07160 | -
5-amino-6-(D-ribitylamino)uracil butanedionetransferase | 4--1-D-Ribitylamino-5-aminouracil + 3-4-dihydroxy-2-butanone4-phosphate <-> 2 H2O + Phosphate + H+ + 6-7-Dimethyl-8--1-D-ribityllumazine | cytosol | 2.5.1.78 | BLSMQ_RS17480 | -
6,7-Dimethyl-8-(1-D-ribityl)lumazine:6,7-dimethyl-8-(1-D-ribityl)lumazine 2,3-butanediyltransferase | H+ + 2 6-7-Dimethyl-8--1-D-ribityllumazine -> Riboflavin + 4--1-D-Ribitylamino-5-aminouracil | cytosol | 2.5.1.9 | BLSMQ_RS17470 | -
ATP:riboflavin 5'-phosphotransferase | ATP + Riboflavin <-> ADP + FMN + H+ | cytosol | 2.7.1.26 | BLSMQ_RS12790 | -
ATP:FMN adenylyltransferase | ATP + FMN -> PPi + FAD | cytosol | 2.7.7.2 | BLSMQ_RS12790 | -
GTP 7,8-8,9-dihydrolase (diphosphate-forming) | 3 H2O + GTP -> PPi + Formate + 3 H+ + 2,5-Diamino-6-(5'-phosphoribosylamino)-4-pyrimidineone | cytosol | 3.5.4.25 | BLSMQ_RS17475 and BLSMQ_RS07160 | -
2,5-Diamino-6-hydroxy-4-(5-phosphoribosylamino)-pyrimidine 2-aminohydrolase | H2O + H+ + 2,5-Diamino-6-(5'-phosphoribosylamino)-4-pyrimidineone -> NH3 + 5-Amino-6--5-phosphoribosylaminouracil | cytosol | 3.5.4.26 | BLSMQ_RS17465 | -
5-amino-6-(5-phosphoribitylamino)uracil:NADP+ 1'-oxidoreductase | NADP + 5-Amino-6--5-phosphoribitylaminouracil <-> NADPH + H+ + 5-Amino-6--5-phosphoribosylaminouracil | cytosol | 1.1.1.193 | BLSMQ_RS17465 | -
pyrimidine phosphatase | H2O + 5-Amino-6--5-phosphoribitylaminouracil -> Phosphate + 4--1-D-Ribitylamino-5-aminouracil | cytosol | 3.1.3.-, 3.1.3.104 | - | -

Subsystem: Riboflavin metabolism